One subsystem of BY (cumbof/muODE), a genome-scale metabolic model of an organism or community that the file does not name: 77 reactions and 16 genes.

- D-Glucose + ATP -> H+ + ADP + D-glucose-6-phosphate in the cytosol. ATP:D-glucose 6-phosphotransferase (EC 2.7.1.1, 2.7.1.2), encoded by CM170637_1_405. KEGG R00299; MetaNetX MNXR100612.
- D-glucose-6-phosphate <-> D-fructose-6-phosphate in the cytosol. D-glucose-6-phosphate aldose-ketose-isomerase (EC 5.3.1.9), encoded by CM170637_1_1253 or CM170637_1_5020. KEGG R00771; MetaNetX MNXR106678.
- ATP + D-fructose-6-phosphate -> H+ + ADP + D-fructose-1,6-bisphosphate in the cytosol. ATP:D-fructose-6-phosphate 1-phosphotransferase (EC 2.7.1.11), encoded by CM170637_1_4976 or CM170637_1_811. KEGG R00756; MetaNetX MNXR106666.
- D-fructose-1,6-bisphosphate <-> Glycerone-phosphate + Glyceraldehyde3-phosphate in the cytosol. D-fructose-1,6-bisphosphate D-glyceraldehyde-3-phosphate-lyase (glycerone-phosphate-forming) (EC 4.1.2.13), encoded by CM170637_1_2582 or CM170637_1_2947. KEGG R01068; MetaNetX MNXR99459.
- Glyceraldehyde3-phosphate <-> Glycerone-phosphate in the cytosol. D-glyceraldehyde-3-phosphate aldose-ketose-isomerase (EC 5.3.1.1), encoded by CM170637_1_181. KEGG R01015; MetaNetX MNXR104918.
- Sedoheptulose 1,7-bisphosphate <-> Glycerone-phosphate + D-Erythrose4-phosphate in the cytosol. Sedoheptulose 1,7-bisphosphate D-glyceraldehyde-3-phosphate-lyase (EC 4.1.2.13), encoded by CM170637_1_2582 or CM170637_1_2947. KEGG R01829; MetaNetX MNXR99461.
- D-fructose-1-phosphate <-> Glycerone-phosphate + D-Glyceraldehyde in the cytosol. D-Fructose 1-phosphate D-glyceraldehyde-3-phosphate-lyase (EC 4.1.2.13), encoded by CM170637_1_2582 or CM170637_1_2947. KEGG R02568; MetaNetX MNXR99460.
- 1,6-di-O-phosphonato-beta-D-fructofuranose <-> Glycerone-phosphate + Glyceraldehyde3-phosphate in the cytosol. beta-D-fructose-1,6-bisphosphate D-glyceraldehyde-3-phosphate-lyase (glycerone-phosphate-forming) (EC 4.1.2.13), encoded by CM170637_1_2582 or CM170637_1_2947.
- Phosphate + NAD + Glyceraldehyde3-phosphate <-> H+ + NADH + 1,3-Bisphospho-D-glycerate in the cytosol. D-Glyceraldehyde-3-phosphate:NAD+ oxidoreductase(phosphorylating) (EC 1.2.1.12), encoded by CM170637_1_2418. KEGG R01061; MetaNetX MNXR100040.
- ATP + 3-Phosphoglycerate <-> ADP + 1,3-Bisphospho-D-glycerate in the cytosol. ATP:3-phospho-D-glycerate 1-phosphotransferase (EC 2.7.2.3), encoded by CM170637_1_4709. KEGG R01512; MetaNetX MNXR102538.
- H+ + 1,3-Bisphospho-D-glycerate -> DPG in the cytosol. 3-phospho-D-glycerate 1,2-phosphomutase (EC 5.4.2.11), encoded by CM170637_1_3471. KEGG R01662; MetaNetX MNXR107112.
- H2O + DPG -> Phosphate + 2 H+ + 3-Phosphoglycerate in the cytosol. 2,3-bisphospho-D-glycerate 2-phosphohydrolase (EC 5.4.2.11), encoded by CM170637_1_3471.
- 2-Phospho-D-glycerate <-> 3-Phosphoglycerate in the cytosol. 2-Phospho-D-glycerate 2,3-phosphomutase (EC 5.4.2.12), encoded by CM170637_1_1906 or CM170637_1_3471 or CM170637_1_721. KEGG R01518; MetaNetX MNXR102547.
- CTP + D-fructose-6-phosphate -> H+ + CDP + D-fructose-1,6-bisphosphate in the cytosol. CTP:D-fructose-6-phosphate 1-phosphotransferase (EC 2.7.1.11), encoded by CM170637_1_4976 or CM170637_1_811. KEGG R00767; MetaNetX MNXR106674.
- H+ + Phosphoenolpyruvate + CDP -> Pyruvate + CTP in the cytosol. CTP:pyruvate 2-O-phosphotransferase (EC 2.7.1.40), encoded by CM170637_1_1438. KEGG R00572; MetaNetX MNXR103373.
- CTP + Sedoheptulose7-phosphate -> H+ + CDP + Sedoheptulose 1,7-bisphosphate in the cytosol. CTP:Sedoheptulose 7-phosphate 1-phosphotransferase (EC 2.7.1.11), encoded by CM170637_1_4976 or CM170637_1_811.
- CTP + D-Tagatose 6-phosphate -> H+ + CDP + D-Tagatose 1,6-biphosphate in the cytosol. CTP:D-Tagatose 6-phosphate 1-phosphotransferase (EC 2.7.1.11), encoded by CM170637_1_4976 or CM170637_1_811. KEGG R03237; MetaNetX MNXR108039.
- CTP + 6-O-phosphonato-beta-D-fructofuranose -> H+ + CDP + 1,6-di-O-phosphonato-beta-D-fructofuranose in the cytosol. CTP:D-fructose-6-phosphate 1-phosphotransferase (EC 2.7.1.11), encoded by CM170637_1_4976 or CM170637_1_811.
- UTP + D-fructose-6-phosphate -> H+ + UDP + D-fructose-1,6-bisphosphate in the cytosol. UTP:D-fructose-6-phosphate 1-phosphotransferase (EC 2.7.1.11), encoded by CM170637_1_4976 or CM170637_1_811. KEGG R00769; MetaNetX MNXR106676.
- ITP + D-fructose-6-phosphate -> H+ + IDP + D-fructose-1,6-bisphosphate in the cytosol. ITP:D-fructose-6-phosphate 1-phosphotransferase (EC 2.7.1.11), encoded by CM170637_1_4976 or CM170637_1_811. KEGG R00770; MetaNetX MNXR106677.
- H+ + Phosphoenolpyruvate + IDP -> Pyruvate + ITP in the cytosol. ITP:pyruvate 2-O-phosphotransferase (EC 2.7.1.40), encoded by CM170637_1_1438. KEGG R00724; MetaNetX MNXR103374.
- D-Glucose + ITP -> H+ + D-glucose-6-phosphate + IDP in the cytosol. ITP:D-glucose 6-phosphotransferase (EC 2.7.1.1, 2.7.1.2), encoded by CM170637_1_405. KEGG R00725; MetaNetX MNXR105324.
- D-glucose-6-phosphate <-> beta-D-Glucose 6-phosphate in the cytosol. alpha-D-Glucose 6-phosphate ketol-isomerase (EC 5.3.1.9), encoded by CM170637_1_1253 or CM170637_1_5020.
- beta-D-Glucose 6-phosphate <-> D-fructose-6-phosphate in the cytosol. beta-D-Glucose 6-phosphate ketol-isomerase (EC 5.3.1.9), encoded by CM170637_1_1253 or CM170637_1_5020.
- D-Fructose + ITP -> H+ + IDP + D-fructose-6-phosphate in the cytosol. ITP:D-fructose 6-phosphotransferase (EC 2.7.1.1, 2.7.1.2), encoded by CM170637_1_405. KEGG R00876; MetaNetX MNXR106729.
- ITP + D-Mannose -> H+ + IDP + D-mannose-6-phosphate in the cytosol. ITP:D-mannose 6-phosphotransferase (EC 2.7.1.1, 2.7.1.2), encoded by CM170637_1_405. KEGG R01327; MetaNetX MNXR105328.
- ITP + Sedoheptulose7-phosphate -> H+ + IDP + Sedoheptulose 1,7-bisphosphate in the cytosol. ITP:Sedoheptulose 7-phosphate 1-phosphotransferase (EC 2.7.1.11), encoded by CM170637_1_4976 or CM170637_1_811.
- ITP + GLUM -> H+ + IDP + D-Glucosamine phosphate in the cytosol. ITP:D-glucosamine 6-phosphotransferase (EC 2.7.1.1, 2.7.1.2), encoded by CM170637_1_405. KEGG R01964; MetaNetX MNXR105330.
- ITP + D-Hexose -> IDP + D-Hexose 6-phosphate in the cytosol. ITP:D-hexose 6-phosphotransferase (EC 2.7.1.1, 2.7.1.2), encoded by CM170637_1_405. KEGG R02849; MetaNetX MNXR107774.
- ITP + Sorbitol -> H+ + IDP + Sorbitol 6-phosphate in the cytosol. ITP:D-hexose 6-phosphotransferase (EC 2.7.1.1, 2.7.1.2), encoded by CM170637_1_405. KEGG R02867; MetaNetX MNXR107788.
- ITP + D-Tagatose 6-phosphate -> H+ + IDP + D-Tagatose 1,6-biphosphate in the cytosol. ITP:D-Tagatose 6-phosphate 1-phosphotransferase (EC 2.7.1.11), encoded by CM170637_1_4976 or CM170637_1_811. KEGG R03239; MetaNetX MNXR108041.
- ITP + ALPHA-D-GLUCOSE -> H+ + IDP + 6-O-phosphonato-alpha-D-glucopyranose in the cytosol. ITP:D-glucose 6-phosphotransferase (EC 2.7.1.1, 2.7.1.2), encoded by CM170637_1_405.
- 6-O-phosphonato-alpha-D-glucopyranose <-> 6-O-phosphonato-beta-D-fructofuranose in the cytosol. alpha-D-Glucose 6-phosphate ketol-isomerase (EC 5.3.1.9), encoded by CM170637_1_1253 or CM170637_1_5020.
- UTP + 6-O-phosphonato-beta-D-fructofuranose -> H+ + UDP + 1,6-di-O-phosphonato-beta-D-fructofuranose in the cytosol. UTP:D-fructose-6-phosphate 1-phosphotransferase (EC 2.7.1.11), encoded by CM170637_1_4976 or CM170637_1_811.
- ITP + 6-O-phosphonato-beta-D-fructofuranose -> H+ + IDP + 1,6-di-O-phosphonato-beta-D-fructofuranose in the cytosol. ITP:D-fructose-6-phosphate 1-phosphotransferase (EC 2.7.1.11), encoded by CM170637_1_4976 or CM170637_1_811.
- ATP + 6-O-phosphonato-beta-D-fructofuranose -> H+ + ADP + 1,6-di-O-phosphonato-beta-D-fructofuranose in the cytosol. ATP:D-fructose-6-phosphate 1-phosphotransferase (EC 2.7.1.11), encoded by CM170637_1_4976 or CM170637_1_811.
- beta-D-Glucose + ITP -> H+ + IDP + beta-D-Glucose 6-phosphate in the cytosol. ITP:D-glucose 6-phosphotransferase (EC 2.7.1.1, 2.7.1.2), encoded by CM170637_1_405.
- D-Fructose + ITP -> H+ + IDP + 6-O-phosphonato-beta-D-fructofuranose in the cytosol. ITP:D-fructose 6-phosphotransferase (EC 2.7.1.1, 2.7.1.2), encoded by CM170637_1_405.
- ITP + ALPHA-D-MANNOSE -> H+ + IDP + D-mannose-6-phosphate in the cytosol. ITP:D-mannose 6-phosphotransferase (EC 2.7.1.1, 2.7.1.2), encoded by CM170637_1_405.
- ITP + beta-D-Mannose -> H+ + IDP + D-mannose-6-phosphate in the cytosol. ITP:D-mannose 6-phosphotransferase (EC 2.7.1.1, 2.7.1.2), encoded by CM170637_1_405.
- ITP + beta-D-Glucosamine -> H+ + IDP + D-Glucosamine phosphate in the cytosol. ITP:D-glucosamine 6-phosphotransferase (EC 2.7.1.1, 2.7.1.2), encoded by CM170637_1_405.
- 2-Phospho-D-glycerate <-> H2O + Phosphoenolpyruvate in the cytosol. 2-phospho-D-glycerate hydro-lyase (phosphoenolpyruvate-forming) (EC 4.2.1.11), encoded by CM170637_1_2558 or CM170637_1_3183. KEGG R00658; MetaNetX MNXR97932.
- H+ + ADP + Phosphoenolpyruvate -> Pyruvate + ATP in the cytosol. ATP:pyruvate 2-O-phosphotransferase (EC 2.7.1.40), encoded by CM170637_1_1438. KEGG R00200; MetaNetX MNXR103371.
- H+ + Phosphoenolpyruvate + GDP -> Pyruvate + GTP in the cytosol. GTP:pyruvate 2-O-phosphotransferase (EC 2.7.1.40), encoded by CM170637_1_1438. KEGG R00430; MetaNetX MNXR100460.
- H+ + UDP + Phosphoenolpyruvate -> Pyruvate + UTP in the cytosol. UTP:pyruvate 2-O-phosphotransferase (EC 2.7.1.40), encoded by CM170637_1_1438. KEGG R00659; MetaNetX MNXR103372.
- UTP + Sedoheptulose7-phosphate -> H+ + UDP + Sedoheptulose 1,7-bisphosphate in the cytosol. UTP:Sedoheptulose 7-phosphate 1-phosphotransferase (EC 2.7.1.11), encoded by CM170637_1_4976 or CM170637_1_811.
- UTP + D-Tagatose 6-phosphate -> H+ + UDP + D-Tagatose 1,6-biphosphate in the cytosol. UTP:D-Tagatose 6-phosphate 1-phosphotransferase (EC 2.7.1.11), encoded by CM170637_1_4976 or CM170637_1_811. KEGG R03238; MetaNetX MNXR108040.
- H+ + Phosphoenolpyruvate + dADP -> Pyruvate + dATP in the cytosol. dATP:pyruvate 2-O-phosphotransferase (EC 2.7.1.40), encoded by CM170637_1_1438. KEGG R01138; MetaNetX MNXR97145.
- D-Glucose + dATP -> H+ + D-glucose-6-phosphate + dADP in the cytosol. dATP:D-glucose 6-phosphotransferase (EC 2.7.1.1, 2.7.1.2), encoded by CM170637_1_405. KEGG R01139; MetaNetX MNXR105325.
- D-Fructose + dATP -> H+ + D-fructose-6-phosphate + dADP in the cytosol. dATP:D-fructose 6-phosphotransferase (EC 2.7.1.1, 2.7.1.2), encoded by CM170637_1_405. KEGG R01140; MetaNetX MNXR106836.
- dATP + D-Mannose -> H+ + D-mannose-6-phosphate + dADP in the cytosol. dATP:D-mannose 6-phosphotransferase (EC 2.7.1.1, 2.7.1.2), encoded by CM170637_1_405. KEGG R01330; MetaNetX MNXR105329.
- dATP + GLUM -> H+ + D-Glucosamine phosphate + dADP in the cytosol. dATP:D-glucosamine 6-phosphotransferase (EC 2.7.1.1, 2.7.1.2), encoded by CM170637_1_405. KEGG R01965; MetaNetX MNXR105331.
- dATP + D-Hexose -> dADP + D-Hexose 6-phosphate in the cytosol. dATP:D-hexose 6-phosphotransferase (EC 2.7.1.1, 2.7.1.2), encoded by CM170637_1_405. KEGG R02850; MetaNetX MNXR107775.
- dATP + Sorbitol -> H+ + dADP + Sorbitol 6-phosphate in the cytosol. dATP:D-hexose 6-phosphotransferase (EC 2.7.1.1, 2.7.1.2), encoded by CM170637_1_405. KEGG R02868; MetaNetX MNXR107789.
- dATP + ALPHA-D-GLUCOSE -> H+ + dADP + 6-O-phosphonato-alpha-D-glucopyranose in the cytosol. dATP:D-glucose 6-phosphotransferase (EC 2.7.1.1, 2.7.1.2), encoded by CM170637_1_405.
- beta-D-Glucose + dATP -> H+ + dADP + beta-D-Glucose 6-phosphate in the cytosol. dATP:D-glucose 6-phosphotransferase (EC 2.7.1.1, 2.7.1.2), encoded by CM170637_1_405.
- D-Fructose + dATP -> H+ + dADP + 6-O-phosphonato-beta-D-fructofuranose in the cytosol. dATP:D-fructose 6-phosphotransferase (EC 2.7.1.1, 2.7.1.2), encoded by CM170637_1_405.
- dATP + ALPHA-D-MANNOSE -> H+ + D-mannose-6-phosphate + dADP in the cytosol. dATP:D-mannose 6-phosphotransferase (EC 2.7.1.1, 2.7.1.2), encoded by CM170637_1_405.
- dATP + beta-D-Mannose -> H+ + D-mannose-6-phosphate + dADP in the cytosol. dATP:D-mannose 6-phosphotransferase (EC 2.7.1.1, 2.7.1.2), encoded by CM170637_1_405.
- dATP + beta-D-Glucosamine -> H+ + D-Glucosamine phosphate + dADP in the cytosol. dATP:D-glucosamine 6-phosphotransferase (EC 2.7.1.1, 2.7.1.2), encoded by CM170637_1_405.
- H+ + Phosphoenolpyruvate + dGDP -> Pyruvate + dGTP in the cytosol. dGTP:pyruvate 2-O-phosphotransferase (EC 2.7.1.40), encoded by CM170637_1_1438. KEGG R01858; MetaNetX MNXR95613.
- H+ + Phosphoenolpyruvate + NDP -> Pyruvate + NTP in the cytosol. NTP:pyruvate O2-phosphotransferase (EC 2.7.1.40), encoded by CM170637_1_1438. KEGG R02320; MetaNetX MNXR107441.
- ATP + D-Fructose -> H+ + ADP + D-fructose-6-phosphate in the cytosol. ATP:D-fructose 6-phosphotransferase (EC 2.7.1.1, 2.7.1.2), encoded by CM170637_1_405. KEGG R00760; MetaNetX MNXR106668.
- ATP + D-Mannose -> H+ + ADP + D-mannose-6-phosphate in the cytosol. ATP:D-mannose 6-phosphotransferase (EC 2.7.1.1, 2.7.1.2), encoded by CM170637_1_405. KEGG R01326; MetaNetX MNXR95795.
- beta-D-Glucose + ATP -> H+ + ADP + beta-D-Glucose 6-phosphate in the cytosol. ATP:beta-D-glucose 6-phosphotransferase (EC 2.7.1.1, 2.7.1.2), encoded by CM170637_1_405. KEGG R01600; MetaNetX MNXR107081.
- ATP + Sedoheptulose7-phosphate -> H+ + ADP + Sedoheptulose 1,7-bisphosphate in the cytosol. ATP:Sedoheptulose 7-phosphate 1-phosphotransferase (EC 2.7.1.11), encoded by CM170637_1_4976 or CM170637_1_811. KEGG R01843; MetaNetX MNXR102510.
- ATP + GLUM -> H+ + ADP + D-Glucosamine phosphate in the cytosol. ATP:D-glucosamine 6-phosphotransferase (EC 2.7.1.1, 2.7.1.2), encoded by CM170637_1_405. KEGG R01961; MetaNetX MNXR100613.
- ATP + D-Hexose -> ADP + D-Hexose 6-phosphate in the cytosol. ATP:D-hexose 6-phosphotransferase (EC 2.7.1.1, 2.7.1.2), encoded by CM170637_1_405. KEGG R02848; MetaNetX MNXR107773.
- ATP + Sorbitol -> H+ + ADP + Sorbitol 6-phosphate in the cytosol. ATP:D-hexose 6-phosphotransferase (EC 2.7.1.1, 2.7.1.2), encoded by CM170637_1_405. KEGG R02865; MetaNetX MNXR107786.
- ATP + D-Tagatose 6-phosphate -> H+ + ADP + D-Tagatose 1,6-biphosphate in the cytosol. ATP:D-tagatose-6-phosphate 1-phosphotransferase (EC 2.7.1.11), encoded by CM170637_1_4976 or CM170637_1_811. KEGG R03236; MetaNetX MNXR102509.
- 3-Phospho-D-erythronate <-> H2O + Phosphoenol-4-deoxy-3-tetrulosonate in the cytosol. 3-Phospho-D-erythronate hydro-lyase (EC 4.2.1.11), encoded by CM170637_1_2558 or CM170637_1_3183. KEGG R04206; MetaNetX MNXR108733.
- ATP + D-Fructose -> H+ + ADP + 6-O-phosphonato-beta-D-fructofuranose in the cytosol. ATP:D-fructose 6-phosphotransferase (EC 2.7.1.1, 2.7.1.2), encoded by CM170637_1_405.
- ATP + ALPHA-D-MANNOSE -> H+ + ADP + D-mannose-6-phosphate in the cytosol. ATP:D-mannose 6-phosphotransferase (EC 2.7.1.1, 2.7.1.2), encoded by CM170637_1_405.
- ATP + beta-D-Mannose -> H+ + ADP + D-mannose-6-phosphate in the cytosol. ATP:D-mannose 6-phosphotransferase (EC 2.7.1.1, 2.7.1.2), encoded by CM170637_1_405.
- ATP + ALPHA-D-GLUCOSE -> H+ + ADP + 6-O-phosphonato-alpha-D-glucopyranose in the cytosol. ATP:alpha-D-glucose 6-phosphotransferase (EC 2.7.1.1, 2.7.1.2), encoded by CM170637_1_405.
- ATP + beta-D-Glucosamine -> H+ + ADP + D-Glucosamine phosphate in the cytosol. ATP:D-glucosamine 6-phosphotransferase (EC 2.7.1.1, 2.7.1.2), encoded by CM170637_1_405.
- ATP + FRUCTOSE -> H+ + ADP + 6-O-phosphonato-beta-D-fructofuranose in the cytosol. ATP:D-fructose 6-phosphotransferase (EC 2.7.1.1, 2.7.1.2), encoded by CM170637_1_405.

Subsystem: glycolysis III (from glucose)